One subsystem of AGORA2 Prevotella buccae ATCC 33574, a genome-scale metabolic model of Prevotella buccae ATCC 33574, version 2.01: 10 reactions and 9 genes.
Reactions are grouped by the subsystem they have in other AGORA2 strains.

1. Erythrose 4-phosphate dehydrogenase, EC 1.2.1.72
   D-Erythrose 4-phosphate + H2O + NAD+ <=> 4-Phospho-D-erythronate + 2 H+ + NADH  (cytoplasm)
   Genes: 873513.3.1875.peg

2. Erythronate 4-phosphate (4per) dehydrogenase, EC 1.1.1.290
   4-Phospho-D-erythronate + NAD+ <=> H+ + NADH + 2-Oxo-3-hydroxy-4-phosphobutanoate  (cytoplasm)
   Genes: 873513.3.2155_4.peg

3. O-Phospho-4-hydroxy-L-threonine:2-oxoglutarate aminotransferase, EC 2.6.1.52
   L-glutamate + 2-Oxo-3-hydroxy-4-phosphobutanoate <=> 2-Oxoglutarate + O-Phospho-4-hydroxy-L-threonine  (cytoplasm)
   Genes: 873513.3.2154.peg

4. 4-Hydroxy-L-threonine synthase, EC 4.2.3.1
   H2O + O-Phospho-4-hydroxy-L-threonine => 4-Hydroxy-L-threonine + phosphate  (cytoplasm)
   Genes: g.3531.peg.811

5. NAD-dependent threonine 4-phosphate dehydrogenase, EC 1.1.1.262
   NAD+ + O-Phospho-4-hydroxy-L-threonine <=> 2-Amino-3-oxo-4-phosphonooxybutyrate + H+ + NADH  (cytoplasm)
   Genes: 873513.3.927_6.peg

6. 4-hydroxythreonine-4-phosphate dehydrogenase, EC 1.1.1.262
   2-Amino-3-oxo-4-phosphonooxybutyrate + H+ => 3-Amino-2-oxopropyl phosphate + CO2  (cytoplasm)
   Genes: g.3531.peg.2541

7. Pyridoxine biosynthesis glutamine amidotransferase, EC 2.4.2.-
   Glyceraldehyde 3-phosphate + L-glutamine + D-ribulose 5-phosphate(2-) => L-glutamate + 3 H2O + H+ + phosphate + Pyridoxal 5-phosphate  (cytoplasm)
   Genes: 873513.3.peg.254

8. Pyridoxamine Kinase, EC 2.7.1.35
   ATP + Pyridoxamine => ADP + H+ + Pyridoxamine 5-phosphate  (cytoplasm)
   Genes: g.3531.peg.1136

9. Pyridoxal Kinase, EC 2.7.1.35
   ATP + Pyridoxal => ADP + H+ + Pyridoxal 5-phosphate  (cytoplasm)
   Genes: 873513.3.273_11.peg

10. Pyridoxine Kinase, EC 2.7.1.35
   ATP + Pyridoxine => ADP + H+ + Pyridoxine 5-phosphate  (cytoplasm)
   Genes: g.3531.peg.1136

Genes: g.3531.peg.811, g.3531.peg.2541, 873513.3.1875.peg, 873513.3.2154.peg, 873513.3.2155_4.peg, 873513.3.927_6.peg, 873513.3.peg.254, g.3531.peg.1136, 873513.3.273_11.peg

Subsystem: Vitamin B6 metabolism